One subsystem of OptFlux repository model iRC1080, a genome-scale metabolic model of an organism that the file does not name: 46 reactions and 20 genes.

1. long-chain-fatty-acid-[acyl-carrier-protein] ligase (18:1(9Z))
   acyl carrier protein + ATP + octadecenoate (18:1(9Z)) => AMP + H+ + cis-octadec-9-enoyl-[acyl-carrier protein] ((9Z)-n-C18:1) + Diphosphate  (chloroplast)
   Genes: CRv4_Au5.s13.g4608.t1 and CRv4_Au5.s6.g13391.t1

2. long-chain-fatty-acid-[acyl-carrier-protein] ligase (14:0), EC 6.2.1.20
   acyl carrier protein + ATP + tetradecanoate (n-C14:0) => AMP + H+ + Myristoyl-ACP (n-C14:0ACP) + Diphosphate  (chloroplast)
   Genes: CRv4_Au5.s13.g4608.t1 and CRv4_Au5.s6.g13391.t1

3. long-chain-fatty-acid-[acyl-carrier-protein] ligase (16:0), EC 6.2.1.20
   acyl carrier protein + ATP + Hexadecanoate (n-C16:0) => AMP + H+ + Palmitoyl-ACP (n-C16:0ACP) + Diphosphate  (chloroplast)
   Genes: CRv4_Au5.s13.g4608.t1 and CRv4_Au5.s6.g13391.t1

4. long-chain-fatty-acid-[acyl-carrier-protein] ligase (16:1(9Z))
   acyl carrier protein + ATP + Hexadecenoate (16:1(9Z)) => AMP + H+ + cis-hexadec-9-enoyl-[acyl-carrier protein] ((9Z)-n-C16:1) + Diphosphate  (chloroplast)
   Genes: CRv4_Au5.s13.g4608.t1 and CRv4_Au5.s6.g13391.t1

5. long-chain-fatty-acid-[acyl-carrier-protein] ligase (18:1(11Z))
   acyl carrier protein + ATP + octadecenoate (18:1(11Z)) => AMP + H+ + cis-octadec-11-enoyl-[acyl-carrier protein] ((11Z)-n-C18:1) + Diphosphate  (chloroplast)
   Genes: CRv4_Au5.s13.g4608.t1 and CRv4_Au5.s6.g13391.t1

6. long-chain-fatty-acid-[acyl-carrier-protein] ligase (18:0), EC 6.2.1.20
   acyl carrier protein + ATP + octadecanoate (n-C18:0) => AMP + H+ + Octadecanoyl-ACP (n-C18:0ACP) + Diphosphate  (chloroplast)
   Genes: CRv4_Au5.s13.g4608.t1 and CRv4_Au5.s6.g13391.t1

7. Palmitoyl-CoA:oxygen 2-oxidoreductase, EC 1.3.3.6, 1.3.8.7, 1.3.8.8
   FAD + Palmitoyl-CoA (n-C16:0CoA) => FADH2 + trans-Hexadec-2-enoyl-CoA  (glyoxysome)
   Genes: CRv4_Au5.s12.g3635.t1 or CRv4_Au5.s16.g6799.t1 or CRv4_Au5.s16.g6833.t1 or CRv4_Au5.s16.g6953.t1 or CRv4_Au5.s17.g7462.t1

8. (S)-3-Hydroxyhexadecanoyl-CoA hydro-lyase, EC 4.2.1.17, 4.2.1.74
   H2O + trans-Hexadec-2-enoyl-CoA <=> (S)-3-Hydroxyhexadecanoyl-CoA  (glyoxysome)
   Genes: CRv4_Au5.s6.g13557.t1

9. (S)-3-Hydroxyhexadecanoyl-CoA:NAD oxidoreductase, EC 1.1.1.211, 1.1.1.35
   (S)-3-Hydroxyhexadecanoyl-CoA + NAD+ <=> 3-Oxohexadecanoyl-CoA + H+ + NADH  (glyoxysome)
   Genes: CRv4_Au5.s16.g6952.t1 or CRv4_Au5.s17.g7577.t1 or CRv4_Au5.s6.g13556.t1 or CRv4_Au5.s6.g13557.t1

10. myristoyl-CoA:acetylCoA C-myristoyltransferase
   3-Oxohexadecanoyl-CoA + CoA <=> Acetyl-CoA + Tetradecanoyl-CoA (n-C14:0CoA)  (glyoxysome)
   Genes: CRv4_Au5.s17.g7516.t1

11. Acetyl-CoA:acetyl-CoA C-acetyltransferase
   Acetoacetyl-CoA + CoA <=> 2 Acetyl-CoA  (glyoxysome)
   Genes: CRv4_Au5.s2.g9723.t1

12. butanoyl-CoA:acetyl-CoA C-butanoyltransferase, EC 2.3.1.16, 2.3.1.9
   3-Oxohexanoyl-CoA + CoA <=> Acetyl-CoA + Butanoyl-CoA  (glyoxysome)
   Genes: CRv4_Au5.s17.g7516.t1 or CRv4_Au5.s2.g9723.t1

13. Hexanoyl-CoA:acetyl-CoA C-acyltransferase, EC 2.3.1.9
   3-Oxooctanoyl-CoA + CoA <=> Acetyl-CoA + Hexanoyl-CoA (n-C6:0CoA)  (glyoxysome)
   Genes: CRv4_Au5.s17.g7516.t1

14. Octanoyl-CoA:acetyl-CoA C-acyltransferase
   3-Oxodecanoyl-CoA + CoA <=> Acetyl-CoA + Octanoyl-CoA (n-C8:0CoA)  (glyoxysome)
   Genes: CRv4_Au5.s17.g7516.t1

15. Decanoyl-CoA:acetyl-CoA C-acyltransferase
   3-Oxododecanoyl-CoA + CoA <=> Acetyl-CoA + Decanoyl-CoA (n-C10:0CoA)  (glyoxysome)
   Genes: CRv4_Au5.s17.g7516.t1

16. Lauroyl-CoA:acetyl-CoA C-acyltransferase
   3-Oxotetradecanoyl-CoA + CoA <=> Acetyl-CoA + Dodecanoyl-CoA (n-C12:0CoA)  (glyoxysome)
   Genes: CRv4_Au5.s17.g7516.t1

17. Lauroyl-CoA:(acceptor) 2,3-oxidoreductase, EC 1.3.3.6, 1.3.8.7, 1.3.8.8
   Dodecanoyl-CoA (n-C12:0CoA) + FAD => trans-Dodec-2-enoyl-CoA + FADH2  (glyoxysome)
   Genes: CRv4_Au5.s12.g3635.t1 or CRv4_Au5.s16.g6799.t1 or CRv4_Au5.s16.g6833.t1 or CRv4_Au5.s16.g6953.t1 or CRv4_Au5.s17.g7462.t1

18. (S)-3-Hydroxydodecanoyl-CoA hydro-lyase, EC 4.2.1.17, 4.2.1.74
   trans-Dodec-2-enoyl-CoA + H2O <=> (S)-3-Hydroxydodecanoyl-CoA  (glyoxysome)
   Genes: CRv4_Au5.s6.g13557.t1

19. (S)-3-hydroxydodecanoyl-CoA:NAD oxidoreductase, EC 1.1.1.211, 1.1.1.35
   (S)-3-Hydroxydodecanoyl-CoA + NAD+ <=> 3-Oxododecanoyl-CoA + H+ + NADH  (glyoxysome)
   Genes: CRv4_Au5.s16.g6952.t1 or CRv4_Au5.s17.g7577.t1 or CRv4_Au5.s6.g13556.t1 or CRv4_Au5.s6.g13557.t1

20. Decanoyl-CoA:(acceptor) 2,3-oxidoreductase, EC 1.3.99.3
   Decanoyl-CoA (n-C10:0CoA) + FAD => trans-Dec-2-enoyl-CoA + FADH2  (glyoxysome)
   Genes: CRv4_Au5.s12.g3635.t1 or CRv4_Au5.s16.g6799.t1 or CRv4_Au5.s16.g6833.t1 or CRv4_Au5.s16.g6953.t1 or CRv4_Au5.s17.g7462.t1

21. (S)-Hydroxydecanoyl-CoA hydro-lyase, EC 4.2.1.17, 4.2.1.74
   trans-Dec-2-enoyl-CoA + H2O <=> (S)-3-Hydroxydecanoyl-CoA  (glyoxysome)
   Genes: CRv4_Au5.s6.g13557.t1

22. (S)-hydroxydecanoyl-CoA:NAD oxidoreductase, EC 1.1.1.211, 1.1.1.35
   (S)-3-Hydroxydecanoyl-CoA + NAD+ <=> 3-Oxodecanoyl-CoA + H+ + NADH  (glyoxysome)
   Genes: CRv4_Au5.s16.g6952.t1 or CRv4_Au5.s17.g7577.t1 or CRv4_Au5.s6.g13556.t1 or CRv4_Au5.s6.g13557.t1

23. Octanoyl-CoA:oxygen 2-oxidoreductase, EC 1.3.3.6, 1.3.8.7, 1.3.8.8
   FAD + Octanoyl-CoA (n-C8:0CoA) => FADH2 + trans-Oct-2-enoyl-CoA  (glyoxysome)
   Genes: CRv4_Au5.s12.g3635.t1 or CRv4_Au5.s16.g6799.t1 or CRv4_Au5.s16.g6833.t1 or CRv4_Au5.s16.g6953.t1 or CRv4_Au5.s17.g7462.t1

24. (S)-Hydroxyoctanoyl-CoA hydro-lyase, EC 4.2.1.17, 4.2.1.74
   H2O + trans-Oct-2-enoyl-CoA <=> (S)-3-Hydroxyoctanoyl-CoA  (glyoxysome)
   Genes: CRv4_Au5.s6.g13557.t1

25. (S)-hydroxyoctanoyl-CoA:NAD oxidoreductase, EC 1.1.1.211, 1.1.1.35
   (S)-3-Hydroxyoctanoyl-CoA + NAD+ <=> 3-Oxooctanoyl-CoA + H+ + NADH  (glyoxysome)
   Genes: CRv4_Au5.s16.g6952.t1 or CRv4_Au5.s17.g7577.t1 or CRv4_Au5.s6.g13556.t1 or CRv4_Au5.s6.g13557.t1

26. Hexanoyl-CoA:(acceptor) 2,3-oxidoreductase, EC 1.3.99.3
   FAD + Hexanoyl-CoA (n-C6:0CoA) => FADH2 + trans-Hex-2-enoyl-CoA  (glyoxysome)
   Genes: CRv4_Au5.s12.g3635.t1 or CRv4_Au5.s16.g6799.t1 or CRv4_Au5.s16.g6833.t1 or CRv4_Au5.s16.g6953.t1 or CRv4_Au5.s17.g7462.t1 or CRv4_Au5.s6.g13324.t1

27. (S)-Hydroxyhexanoyl-CoA hydro-lyase, EC 4.2.1.17, 4.2.1.74
   H2O + trans-Hex-2-enoyl-CoA <=> (S)-3-Hydroxyhexanoyl-CoA  (glyoxysome)
   Genes: CRv4_Au5.s6.g13557.t1

28. (S)-hydroxyhexanoyl-CoA:NAD oxidoreductase, EC 1.1.1.211, 1.1.1.35
   (S)-3-Hydroxyhexanoyl-CoA + NAD+ <=> 3-Oxohexanoyl-CoA + H+ + NADH  (glyoxysome)
   Genes: CRv4_Au5.s16.g6952.t1 or CRv4_Au5.s17.g7577.t1 or CRv4_Au5.s6.g13556.t1 or CRv4_Au5.s6.g13557.t1

29. Butanoyl-CoA:oxygen 2-oxidoreductase, EC 1.3.3.6, 1.3.8.1, 1.3.8.7
   Butanoyl-CoA + FAD => Crotonoyl-CoA + FADH2  (glyoxysome)
   Genes: CRv4_Au5.s12.g3635.t1 or CRv4_Au5.s16.g6799.t1 or CRv4_Au5.s16.g6833.t1 or CRv4_Au5.s16.g6953.t1 or CRv4_Au5.s17.g7462.t1 or CRv4_Au5.s6.g13324.t1

30. (S)-3-Hydroxybutanoyl-CoA hydro-lyase, EC 4.2.1.150, 4.2.1.17, 4.2.1.55
   Crotonoyl-CoA + H2O <=> (S)-3-Hydroxybutanoyl-CoA  (glyoxysome)
   Genes: CRv4_Au5.s6.g13557.t1

31. (S)-3-Hydroxybutanoyl-CoA:NAD oxidoreductase, EC 1.1.1.35
   (S)-3-Hydroxybutanoyl-CoA + NAD+ <=> Acetoacetyl-CoA + H+ + NADH  (glyoxysome)
   Genes: CRv4_Au5.s16.g6952.t1 or CRv4_Au5.s17.g7577.t1 or CRv4_Au5.s6.g13556.t1 or CRv4_Au5.s6.g13557.t1

32. Tetradecanoyl-CoA:(acceptor) 2,3-oxidoreductase, EC 1.3.3.6, 1.3.8.7, 1.3.8.8
   FAD + Tetradecanoyl-CoA (n-C14:0CoA) => FADH2 + trans-Tetradec-2-enoyl-CoA  (glyoxysome)
   Genes: CRv4_Au5.s12.g3635.t1 or CRv4_Au5.s16.g6799.t1 or CRv4_Au5.s16.g6833.t1 or CRv4_Au5.s16.g6953.t1 or CRv4_Au5.s17.g7462.t1

33. (S)-3-Hydroxytetradecanoyl-CoA hydro-lyase, EC 4.2.1.17, 4.2.1.74
   H2O + trans-Tetradec-2-enoyl-CoA <=> (S)-3-Hydroxytetradecanoyl-CoA  (glyoxysome)
   Genes: CRv4_Au5.s6.g13557.t1

34. (S)-3-Hydroxytetradecanoyl-CoA:NAD oxidoreductase, EC 1.1.1.211, 1.1.1.35
   (S)-3-Hydroxytetradecanoyl-CoA + NAD+ <=> 3-Oxotetradecanoyl-CoA + H+ + NADH  (glyoxysome)
   Genes: CRv4_Au5.s16.g6952.t1 or CRv4_Au5.s17.g7577.t1 or CRv4_Au5.s6.g13556.t1 or CRv4_Au5.s6.g13557.t1

35. Coniferonic acid:CoA ligase (AMP-forming)
   ATP + coniferonic acid (18:4(5Z,9Z,12Z,15Z)) + CoA => AMP + coniferonyl-coa + H+ + Diphosphate  (cytosol)
   Genes: CRv4_Au5.s12.g3222.t1 or CRv4_Au5.s13.g4399.t1 or CRv4_Au5.s3.g10787.t1

36. Palmitate:CoA ligase (AMP-forming), EC 6.2.1.3
   ATP + CoA + Hexadecanoate (n-C16:0) => AMP + Palmitoyl-CoA (n-C16:0CoA) + Diphosphate  (cytosol)
   Genes: CRv4_Au5.s12.g3222.t1 or CRv4_Au5.s13.g4399.t1 or CRv4_Au5.s3.g10787.t1

37. Linoleic acid:CoA ligase (AMP-forming)
   ATP + CoA + linoleic acid (all cis C18:2) n-6 => AMP + linoleic coenzyme A + Diphosphate  (cytosol)
   Genes: CRv4_Au5.s12.g3222.t1 or CRv4_Au5.s13.g4399.t1 or CRv4_Au5.s3.g10787.t1

38. alpha-Linolenic acid:CoA ligase (AMP-forming)
   ATP + CoA + alpha-Linolenic acid, C18:3, n-3 => AMP + alpha-Linolenoyl-CoA + Diphosphate  (cytosol)
   Genes: CRv4_Au5.s12.g3222.t1 or CRv4_Au5.s13.g4399.t1 or CRv4_Au5.s3.g10787.t1

39. gamma-Linolenic acid:CoA ligase (AMP-forming)
   ATP + CoA + gamma-linolenic acid => AMP + gamma-linolenoyl-CoA + Diphosphate  (cytosol)
   Genes: CRv4_Au5.s12.g3222.t1 or CRv4_Au5.s13.g4399.t1 or CRv4_Au5.s3.g10787.t1

40. Pinolenic acid:CoA ligase (AMP-forming)
   ATP + CoA + pinolenic acid (18:3(5Z,9Z,12Z)) => AMP + pinolenyl-coa + Diphosphate  (cytosol)
   Genes: CRv4_Au5.s12.g3222.t1 or CRv4_Au5.s13.g4399.t1 or CRv4_Au5.s3.g10787.t1

41. cytochrome P-450 reductase, chloroplast, EC 1.6.2.4
   Oxidized flavoprotein (cytochrome P-450) + H+ + NADPH <=> Reduced flavoprotein (cytochrome P-450) + NADP+  (chloroplast)
   Genes: CRv4_Au5.s1.g1752.t1

42. fatty acid omega-hydroxylase (12:0)
   Reduced flavoprotein (cytochrome P-450) + Dodecanoate (n-C12:0) + O2 => Oxidized flavoprotein (cytochrome P-450) + H2O + omega hydroxy dodecanoate (n-C12:0)  (chloroplast)
   Genes: CRv4_Au5.s3.g10234.t1 and CRv4_Au5.s3.g11329.t1

43. fatty acid omega-hydroxylase (14:0)
   Reduced flavoprotein (cytochrome P-450) + O2 + tetradecanoate (n-C14:0) => Oxidized flavoprotein (cytochrome P-450) + H2O + omega hydroxy tetradecanoate (n-C14:0)  (chloroplast)
   Genes: CRv4_Au5.s3.g10234.t1 and CRv4_Au5.s3.g11329.t1

44. fatty acid omega-hydroxylase (16:0)
   Reduced flavoprotein (cytochrome P-450) + Hexadecanoate (n-C16:0) + O2 => Oxidized flavoprotein (cytochrome P-450) + H2O + omega hydroxy hexadecanoate (n-C16:0)  (chloroplast)
   Genes: CRv4_Au5.s3.g10234.t1 and CRv4_Au5.s3.g11329.t1

45. fatty acid omega-hydroxylase (18:1(9Z))
   Reduced flavoprotein (cytochrome P-450) + O2 + octadecenoate (18:1(9Z)) => Oxidized flavoprotein (cytochrome P-450) + H2O + omega hydroxy octadecenoate (18:1(9Z))  (chloroplast)
   Genes: CRv4_Au5.s3.g10234.t1 and CRv4_Au5.s3.g11329.t1

46. fatty acid omega-hydroxylase (18:2(9Z,12Z))
   Reduced flavoprotein (cytochrome P-450) + linoleic acid (all cis C18:2) n-6 + O2 => Oxidized flavoprotein (cytochrome P-450) + H2O + omega hydroxy linoleate (18:2(9Z,12Z))  (chloroplast)
   Genes: CRv4_Au5.s3.g10234.t1 and CRv4_Au5.s3.g11329.t1

Subsystem: Fatty acid metabolism